output_pathwaytools_CFT073 (PaulineGHG/aucomana): gluconeogenesis I
Organism: an organism or community that the file does not name
13 reactions and 17 genes.

1. NAD-dependent malic enzyme (1.1.1.39-RXN)
   (S)-malate + NAD+ → pyruvate + CO2 + NADH  (cytosol)
   Genes: c1912

2. Phosphoenolpyruvate synthase (PEPSYNTH-RXN)
   H2O + ATP + pyruvate ⇌ 2 H+ + phosphate + phosphoenolpyruvate + AMP  (cytosol)
   Genes: c2098

3. Enolase (2PGADEHYDRAT-RXN)
   2-phospho-D-glycerate ⇌ H2O + phosphoenolpyruvate  (cytosol)
   Genes: c3344

4. Probable phosphoglycerate mutase 2 (3PGAREARR-RXN)
   2-phospho-D-glycerate ⇌ 3-phospho-D-glycerate  (cytosol)
   Genes: (c4438) or (c5482) or (c0831)

5. Phosphoglycerate kinase (PHOSGLYPHOS-RXN)
   3-phospho-D-glycerate + ATP ⇌ 3-phospho-D-glyceroyl phosphate + ADP  (cytosol)
   Genes: c3504

6. Glyceraldehyde 3-phosphate dehydrogenase A (GAPOXNPHOSPHN-RXN)
   D-glyceraldehyde 3-phosphate + phosphate + NAD+ ⇌ H+ + 3-phospho-D-glyceroyl phosphate + NADH  (cytosol)
   Genes: (c1843) or (c2184)

7. Fructose-bisphosphate aldolase class II (F16ALDOLASE-RXN)
   β-D-fructose 1,6-bisphosphate ⇌ glycerone phosphate + D-glyceraldehyde 3-phosphate  (cytosol)
   Genes: (c3503) or (c2623)

8. Triosephosphate isomerase (TRIOSEPISOMERIZATION-RXN)
   D-glyceraldehyde 3-phosphate ⇌ glycerone phosphate  (cytosol)
   Genes: c4871

9. Fructose-1,6-bisphosphatase (F16BDEPHOS-RXN)
   β-D-fructose 1,6-bisphosphate + H2O → phosphate + β-D-fructofuranose 6-phosphate  (cytosol)
   Genes: c5329

10. Glucose-6-phosphate isomerase (PGLUCISOM-RXN)
   D-glucopyranose 6-phosphate ⇌ β-D-fructofuranose 6-phosphate  (cytosol)
   Genes: c4991

11. NAD-dependent malic enzyme (MALATE-DEH-RXN)
   (S)-malate + NAD+ ⇌ oxaloacetate + NADH + H+  (cytosol)
   Genes: (c3991) or (c1912)

12. Phosphoenolpyruvate carboxykinase (ATP) (PEPCARBOXYKIN-RXN)
   oxaloacetate + ATP → phosphoenolpyruvate + ADP + CO2  (cytosol)
   Genes: c4176

13. NADP-dependent malic enzyme (MALIC-NADP-RXN)
   (S)-malate + NADP+ → pyruvate + CO2 + NADPH  (cytosol)
   Genes: c2988

Genes: c1912, c3344, c4438, c5482, c0831, c3503, c2623, c5329, c1843, c2184, c3991, c2988, c4176, c2098, c4991, c3504, c4871